One subsystem of AGORA2 Bacteroides eggerthii 1 2 48FAA, a genome-scale metabolic model of Bacteroides eggerthii 1 2 48FAA, version 2.01: 127 reactions and 22 genes.

1. 1-tetradecanoyl-sn-glycerol 3-phosphate O-acyltransferase (n-C12:0), EC 2.3.1.51
   1-acyl-sn-glycerol 3-phosphate(2-) + Dodecanoyl-ACP (n-C12:0ACP) -> acyl carrier protein + 1,2-didodecanoyl-sn-glycerol 3-phosphate  (cytosol)
   Genes: 665953.3.peg.240

2. 2-methylbutanoyl-CoA[acyl-carrier-protein] transferase, EC 2.3.1.180
   2-methylbutanoyl-CoA(4-) + acyl carrier protein <-> 2-methylbutanoyl-ACP,2-methylbutyryl-ACP + Coenzyme A  (cytosol)
   Genes: 665953.3.peg.3506

3. 14-methyl-hexa-decanoyl-ACP[acyl-carrier-protein] transferase, EC 2.3.1.180
   14-methyl-hexa-decanoyl-ACP + Coenzyme A <-> acyl carrier protein + fa12coa,Anteiso-C17:0 CoA Anteisoheptadecanoyl-CoA  (cytosol)
   Genes: 665953.3.peg.3506

4. 12-methyl-tetra-decanoyl-ACP[acyl-carrier-protein] transferase, EC 2.3.1.180
   12-methyl-tetra-decanoyl-ACP + Coenzyme A <-> acyl carrier protein + fa4coa,Anteiso-C15:0 CoA Anteisopentadecanoyl-CoA  (cytosol)
   Genes: 665953.3.peg.3506

5. 2-methylpropionyl-CoA[acyl-carrier-protein] transferase, EC 2.3.1.180
   acyl carrier protein + isobutyryl-CoA(4-) <-> 2-methylpropionyl-ACP,isobutyryl-ACP + Coenzyme A  (cytosol)
   Genes: 665953.3.peg.3506

6. 14-methyl-pentadecanoyl-ACP[acyl-carrier-protein] transferase, EC 2.3.1.180
   14-methyl-pentadecanoyl-ACP + Coenzyme A <-> acyl carrier protein + fa6coa,Iso-C16:0 CoA Isohexadecanoyl-CoA  (cytosol)
   Genes: 665953.3.peg.3506

7. 15-methyl-hexa-decanoyl-ACP[acyl-carrier-protein] transferase, EC 2.3.1.180
   15-methyl-hexa-decanoyl-ACP + Coenzyme A <-> acyl carrier protein + fa11coa, Iso-C17:0 CoA Isoheptadecanoyl-CoA  (cytosol)
   Genes: 665953.3.peg.3506

8. 13-methyl-tetra-decanoyl-ACP[acyl-carrier-protein] transferase, EC 2.3.1.180
   13-methyl-tetra-decanoyl-ACP + Coenzyme A <-> acyl carrier protein + fa3coa,Iso-C15:0 CoA Isopentadecanoyl-CoA  (cytosol)
   Genes: 665953.3.peg.3506

9. 12-methyl-tridecanoyl-ACP[acyl-carrier-protein] transferase, EC 2.3.1.180
   12-methyl-tridecanoyl-ACP + Coenzyme A <-> acyl carrier protein + fa1coa,Iso-C14:0 CoA Isotetradecanoyl-CoA  (cytosol)
   Genes: 665953.3.peg.3506

10. 3-methylbutanoyl-CoA[acyl-carrier-protein] transferase, EC 2.3.1.180
   acyl carrier protein + Isovaleryl-CoA <-> 3-methylbutanoyl-ACP,isovaleryl-ACP + Coenzyme A  (cytosol)
   Genes: 665953.3.peg.3506

11. hexadecanoyl-ACP[acyl-carrier-protein] transferase, EC 2.3.1.180
   Coenzyme A + Palmitoyl-ACP (n-C16:0ACP) <-> acyl carrier protein + Palmitoyl-CoA (n-C16:0CoA)  (cytosol)
   Genes: 665953.3.peg.3506

12. stearyl-ACP[acyl-carrier-protein] transferase, EC 2.3.1.180
   Coenzyme A + Octadecanoyl-ACP (n-C18:0ACP) <-> acyl carrier protein + Stearoyl-CoA (n-C18:0CoA)  (cytosol)
   Genes: 665953.3.peg.3506

13. tetradecanoyl-ACP[acyl-carrier-protein] transferase, EC 2.3.1.180
   Coenzyme A + Myristoyl-ACP (n-C14:0ACP) <-> acyl carrier protein + Tetradecanoyl-CoA (n-C14:0CoA)  (cytosol)
   Genes: 665953.3.peg.3506

14. myristoyl-1-acylglycerol-3-phosphate O-acyltransferase, EC 2.3.1.51
   1-tetradecanoyl-sn-glycerol 3-phosphate + Tetradecanoyl-CoA (n-C14:0CoA) -> Coenzyme A + 1,2-ditetradecanoyl-sn-glycerol 3-phosphate  (cytosol)
   Genes: 665953.3.peg.240

15. CDP-diacylglycerol synthetase (n-C14:0), EC 2.7.7.41
   CTP + proton + 1,2-ditetradecanoyl-sn-glycerol 3-phosphate -> CDP-1,2-ditetradecanoylglycerol + Diphosphate  (cytosol)
   Genes: 665953.3.peg.1540

16. Phosphatidylglycerol synthase (n-C14:0), EC 2.7.8.5
   CDP-1,2-ditetradecanoylglycerol + Glycerol 3-phosphate -> CMP + proton + Phosphatidylglycerophosphate (ditetradecanoyl, n-C14:0)  (cytosol)
   Genes: 665953.3.peg.216

17. phosphatidylglycerol phosphate phosphatase (n-C14:0), EC 3.1.3.27
   Water + Phosphatidylglycerophosphate (ditetradecanoyl, n-C14:0) -> Phosphatidylglycerol (ditetradecanoyl, n-C14:0) + hydrogenphosphate  (cytosol)
   Genes: 665953.3.peg.214

18. myristoyl-cardiolipin synthase, EC 2.7.8.-
   2 Phosphatidylglycerol (ditetradecanoyl, n-C14:0) <-> cardiolipin (tetratetradecanoyl, n-C14:0) + Glycerol  (cytosol)
   Genes: 665953.3.peg.1516 or 665953.3.peg.1807

19. palmitoyl-cardiolipin synthase, EC 2.7.8.-
   2 Phosphatidylglycerol (dihexadecanoyl, n-C16:0) <-> cardiolipin (tetrahexadecanoyl, n-C16:0) + Glycerol  (cytosol)
   Genes: 665953.3.peg.1516 or 665953.3.peg.1807

20. stearoyl-cardiolipin synthase, EC 2.7.8.-
   2 Phosphatidylglycerol (dioctadecanoyl, n-C18:0) <-> cardiolipin (tetraoctadecanoyl, n-C18:0) + Glycerol  (cytosol)
   Genes: 665953.3.peg.1516 or 665953.3.peg.1807

21. anteisopentadecanoyl-cardiolipin synthase, EC 2.7.8.-
   2 Phosphatidylglycerol (12-methyl-tetradecanoyl, anteiso-C15) <-> cardiolipin (12-methyl-tetradecanoyl, anteiso-C15) + Glycerol  (cytosol)
   Genes: 665953.3.peg.1516 or 665953.3.peg.1807

22. anteisoheptadecanoyl-cardiolipin synthase, EC 2.7.8.-
   2 Phosphatidylglycerol (14-methyl-hexadecanoyl, anteiso-C17) <-> cardiolipin (14-methyl-hexadecanoyl, anteiso-C17) + Glycerol  (cytosol)
   Genes: 665953.3.peg.1516 or 665953.3.peg.1807

23. isotetradecanoyl-cardiolipin synthase, EC 2.7.8.-
   2 Phosphatidylglycerol (12-methyltridecanoyl, iso-C14) <-> cardiolipin (12-methyl-tridecanoyl, iso-C14) + Glycerol  (cytosol)
   Genes: 665953.3.peg.1516 or 665953.3.peg.1807

24. isopentadecanoyl-cardiolipin synthase, EC 2.7.8.-
   2 Phosphatidylglycerol (13-methyltetradecanoyl, iso-C15) <-> cardiolipin (13-methyl-tetradecanoyl, iso-C15) + Glycerol  (cytosol)
   Genes: 665953.3.peg.1516 or 665953.3.peg.1807

25. isohexadecanoyl-cardiolipin synthase, EC 2.7.8.-
   2 Phosphatidylglycerol (14-methylpentadecanoyl, iso-C16) <-> cardiolipin (14-methyl-pentadecanoyl, iso-C16) + Glycerol  (cytosol)
   Genes: 665953.3.peg.1516 or 665953.3.peg.1807

26. isoheptadecanoyl-cardiolipin synthase, EC 2.7.8.-
   2 Phosphatidylglycerol (15-methyl-hexadecanoyl, iso-C17) <-> cardiolipin (15-methyl-hexadecanoyl, iso-C17) + Glycerol  (cytosol)
   Genes: 665953.3.peg.1516 or 665953.3.peg.1807

27. Phosphatidylserine syntase (n-C14:0), EC 2.7.8.8
   CDP-1,2-ditetradecanoylglycerol + L-serine -> CMP + proton + phosphatidylserine (ditetradecanoyl, n-C14:0)  (cytosol)
   Genes: 665953.3.peg.1490

28. Phosphatidylserine decarboxylase (n-C14:0), EC 4.1.1.65
   proton + phosphatidylserine (ditetradecanoyl, n-C14:0) -> Carbon dioxide + phosphatidylethanolamine (ditetradecanoyl, n-C14:0)  (cytosol)
   Genes: 665953.3.peg.1491

29. stearoyl-1-acylglycerol-3-phosphate O-acyltransferase, EC 2.3.1.51
   1-octadecanoyl-sn-glycerol 3-phosphate + Stearoyl-CoA (n-C18:0CoA) -> Coenzyme A + 1,2-dioctadecanoyl-sn-glycerol 3-phosphate  (cytosol)
   Genes: 665953.3.peg.240

30. CDP-diacylglycerol synthetase (n-C18:0), EC 2.7.7.41
   CTP + proton + 1,2-dioctadecanoyl-sn-glycerol 3-phosphate -> CDP-1,2-dioctadecanoylglycerol + Diphosphate  (cytosol)
   Genes: 665953.3.peg.1540

31. Phosphatidylglycerol synthase (n-C18:0), EC 2.7.8.5
   CDP-1,2-dioctadecanoylglycerol + Glycerol 3-phosphate -> CMP + proton + Phosphatidylglycerophosphate (dioctadecanoyl, n-C18:0)  (cytosol)
   Genes: 665953.3.peg.216

32. phosphatidylglycerol phosphate phosphatase (n-C18:0), EC 3.1.3.27
   Water + Phosphatidylglycerophosphate (dioctadecanoyl, n-C18:0) -> Phosphatidylglycerol (dioctadecanoyl, n-C18:0) + hydrogenphosphate  (cytosol)
   Genes: 665953.3.peg.214

33. Phosphatidylserine syntase (n-C18:0), EC 2.7.8.8
   CDP-1,2-dioctadecanoylglycerol + L-serine -> CMP + proton + phosphatidylserine (dioctadecanoyl, n-C18:0)  (cytosol)
   Genes: 665953.3.peg.1490

34. Phosphatidylserine decarboxylase (n-C18:0), EC 4.1.1.65
   proton + phosphatidylserine (dioctadecanoyl, n-C18:0) -> Carbon dioxide + phosphatidylethanolamine (dioctadecanoyl, n-C18:0)  (cytosol)
   Genes: 665953.3.peg.1491

35. palmitoyl-1-acylglycerol-3-phosphate O-acyltransferase, EC 2.3.1.51
   1-hexadecanoyl-sn-glycerol 3-phosphate + Palmitoyl-CoA (n-C16:0CoA) -> Coenzyme A + 1,2-dihexadecanoyl-sn-glycerol 3-phosphate  (cytosol)
   Genes: 665953.3.peg.240

36. CDP-diacylglycerol synthetase (n-C16:0), EC 2.7.7.41
   CTP + proton + 1,2-dihexadecanoyl-sn-glycerol 3-phosphate -> CDP-1,2-dihexadecanoylglycerol + Diphosphate  (cytosol)
   Genes: 665953.3.peg.1540

37. Phosphatidylglycerol synthase (n-C16:0), EC 2.7.8.5
   CDP-1,2-dihexadecanoylglycerol + Glycerol 3-phosphate -> CMP + proton + Phosphatidylglycerophosphate (dihexadecanoyl, n-C16:0)  (cytosol)
   Genes: 665953.3.peg.216

38. phosphatidylglycerol phosphate phosphatase (n-C16:0), EC 3.1.3.27
   Water + Phosphatidylglycerophosphate (dihexadecanoyl, n-C16:0) -> Phosphatidylglycerol (dihexadecanoyl, n-C16:0) + hydrogenphosphate  (cytosol)
   Genes: 665953.3.peg.214

39. Phosphatidylserine syntase (n-C16:0), EC 2.7.8.8
   CDP-1,2-dihexadecanoylglycerol + L-serine -> CMP + proton + phosphatidylserine (dihexadecanoyl, n-C16:0)  (cytosol)
   Genes: 665953.3.peg.1490

40. Phosphatidylserine decarboxylase (n-C16:0), EC 4.1.1.65
   proton + phosphatidylserine (dihexadecanoyl, n-C16:0) -> Carbon dioxide + phosphatidylethanolamine (dihexadecanoyl, n-C16:0)  (cytosol)
   Genes: 665953.3.peg.1491

41. isotetradecanoyl-1-acylglycerol-3-phosphate O-acyltransferase, EC 2.3.1.51
   1-isotetradecanoyl-sn-glycerol 3-phosphate (12-methyl-tridecanoyl, iso-C14) + fa1coa,Iso-C14:0 CoA Isotetradecanoyl-CoA -> Coenzyme A + proton + 1,2-diisotetradecanoyl-sn-glycerol 3-phosphate (12-methyl-tridecanoyl, iso-C14)  (cytosol)
   Genes: 665953.3.peg.240

42. isotetradecanoyl-phosphatidate cytidylyltransferase, EC 2.7.7.41
   CTP + proton + 1,2-diisotetradecanoyl-sn-glycerol 3-phosphate (12-methyl-tridecanoyl, iso-C14) -> CDP-1,2-diisotetradecanoylglycerol (12-methyl-tridecanoyl, iso-C14) + Diphosphate  (cytosol)
   Genes: 665953.3.peg.1540

43. isotetradecanoyl-CDPdiacylglycerolsn-glycerol-3-phosphate 3-phosphatidyltransferase, EC 2.7.8.5
   CDP-1,2-diisotetradecanoylglycerol (12-methyl-tridecanoyl, iso-C14) + Glycerol 3-phosphate -> CMP + proton + Phosphatidylglycerophosphate (12-methyltridecanoyl, iso-C14)  (cytosol)
   Genes: 665953.3.peg.216

44. isotetradecanoyl-Phosphatidylglycerophosphate phosphohydrolase, EC 3.1.3.27
   Water + Phosphatidylglycerophosphate (12-methyltridecanoyl, iso-C14) -> Phosphatidylglycerol (12-methyltridecanoyl, iso-C14) + hydrogenphosphate  (cytosol)
   Genes: 665953.3.peg.214

45. isotetradecanoyl-CDPdiacylglycerol-serine O-phosphatidyltransferase, EC 2.7.8.8
   CDP-1,2-diisotetradecanoylglycerol (12-methyl-tridecanoyl, iso-C14) + L-serine -> CMP + proton + Phosphatidylserine (12-methyl-tridecanoyl, iso-C14)  (cytosol)
   Genes: 665953.3.peg.1490

46. isotetradecanoyl-phosphatidylserine decarboxylase, EC 4.1.1.65
   proton + Phosphatidylserine (12-methyl-tridecanoyl, iso-C14) -> Carbon dioxide + Phosphatidylethanolamine (12-methyl-tridecanoyl, iso-C14)  (cytosol)
   Genes: 665953.3.peg.1491

47. isopentadecanoyl-1-acylglycerol-3-phosphate O-acyltransferase, EC 2.3.1.51
   1-isopentadecanoyl-sn-glycerol 3-phosphate (13-methyl-tetradecanoyl, iso-C15) + fa3coa,Iso-C15:0 CoA Isopentadecanoyl-CoA -> Coenzyme A + proton + 1,2-diisopentadecanoyl-sn-glycerol 3-phosphate (13-methyl-tetradecanoyl, iso-C15)  (cytosol)
   Genes: 665953.3.peg.240

48. isopentadecanoyl-phosphatidate cytidylyltransferase, EC 2.7.7.41
   CTP + proton + 1,2-diisopentadecanoyl-sn-glycerol 3-phosphate (13-methyl-tetradecanoyl, iso-C15) -> CDP-1,2-diisopentadecanoylglycerol (13-methyl-tetradecanoyl, iso-C15) + Diphosphate  (cytosol)
   Genes: 665953.3.peg.1540

49. isopentadecanoyl-CDPdiacylglycerolsn-glycerol-3-phosphate 3-phosphatidyltransferase, EC 2.7.8.5
   CDP-1,2-diisopentadecanoylglycerol (13-methyl-tetradecanoyl, iso-C15) + Glycerol 3-phosphate -> CMP + proton + Phosphatidylglycerophosphate (13-methyltetradecanoyl, iso-C15)  (cytosol)
   Genes: 665953.3.peg.216

50. isopentadecanoyl-Phosphatidylglycerophosphate phosphohydrolase, EC 3.1.3.27
   Water + Phosphatidylglycerophosphate (13-methyltetradecanoyl, iso-C15) -> Phosphatidylglycerol (13-methyltetradecanoyl, iso-C15) + hydrogenphosphate  (cytosol)
   Genes: 665953.3.peg.214

51. isopentadecanoyl-CDPdiacylglycerol-serine O-phosphatidyltransferase, EC 2.7.8.8
   CDP-1,2-diisopentadecanoylglycerol (13-methyl-tetradecanoyl, iso-C15) + L-serine -> CMP + proton + Phosphatidylserine (13-methyl-tetradecanoyl, iso-C15)  (cytosol)
   Genes: 665953.3.peg.1490

52. isopentadecanoyl-phosphatidylserine decarboxylase, EC 4.1.1.65
   proton + Phosphatidylserine (13-methyl-tetradecanoyl, iso-C15) -> Carbon dioxide + Phosphatidylethanolamine (13-methyl-tetradecanoyl, iso-C15)  (cytosol)
   Genes: 665953.3.peg.1491

53. isoheptadecanoyl-1-acylglycerol-3-phosphate O-acyltransferase, EC 2.3.1.51
   1-isoheptadecanoyl-sn-glycerol 3-phosphate (15-methyl-hexadecanoyl, iso-C17) + fa11coa, Iso-C17:0 CoA Isoheptadecanoyl-CoA -> Coenzyme A + 1,2-diisoheptadecanoyl-sn-glycerol 3-phosphate (15-methyl-hexadecanoyl, iso-C17)  (cytosol)
   Genes: 665953.3.peg.240

54. isoheptadecanoyl-phosphatidate cytidylyltransferase, EC 2.7.7.41
   CTP + proton + 1,2-diisoheptadecanoyl-sn-glycerol 3-phosphate (15-methyl-hexadecanoyl, iso-C17) -> CDP-1,2-diisoheptadecanoylglycerol (15-methyl-hexadecanoyl, iso-C17) + Diphosphate  (cytosol)
   Genes: 665953.3.peg.1540

55. isoheptadecanoyl-CDPdiacylglycerolsn-glycerol-3-phosphate 3-phosphatidyltransferase, EC 2.7.8.5
   CDP-1,2-diisoheptadecanoylglycerol (15-methyl-hexadecanoyl, iso-C17) + Glycerol 3-phosphate -> CMP + proton + Phosphatidylglycerophosphate (15-methyl-hexadecanoyl, iso-C17)  (cytosol)
   Genes: 665953.3.peg.216

56. isoheptadecanoyl-Phosphatidylglycerophosphate phosphohydrolase, EC 3.1.3.27
   Water + Phosphatidylglycerophosphate (15-methyl-hexadecanoyl, iso-C17) -> Phosphatidylglycerol (15-methyl-hexadecanoyl, iso-C17) + hydrogenphosphate  (cytosol)
   Genes: 665953.3.peg.214

57. isoheptadecanoyl-CDPdiacylglycerol-serine O-phosphatidyltransferase, EC 2.7.8.8
   CDP-1,2-diisoheptadecanoylglycerol (15-methyl-hexadecanoyl, iso-C17) + L-serine -> CMP + proton + Phosphatidylserine (15-methyl-hexadecanoyl, iso-C17)  (cytosol)
   Genes: 665953.3.peg.1490

58. isoheptadecanoyl-phosphatidylserine decarboxylase, EC 4.1.1.65
   proton + Phosphatidylserine (15-methyl-hexadecanoyl, iso-C17) -> Carbon dioxide + Phosphatidylethanolamine (15-methyl-hexadecanoyl, iso-C17)  (cytosol)
   Genes: 665953.3.peg.1491

59. isohexadecanoyl-1-acylglycerol-3-phosphate O-acyltransferase, EC 2.3.1.51
   1-isohexadecanoyl-sn-glycerol 3-phosphate (14-methyl-pentadecanoyl, iso-C16) + fa6coa,Iso-C16:0 CoA Isohexadecanoyl-CoA -> Coenzyme A + proton + 1,2-diisohexadecanoyl-sn-glycerol 3-phosphate (14-methyl-pentadecanoyl, iso-C16)  (cytosol)
   Genes: 665953.3.peg.240

60. isohexadecanoyl-phosphatidate cytidylyltransferase, EC 2.7.7.41
   CTP + proton + 1,2-diisohexadecanoyl-sn-glycerol 3-phosphate (14-methyl-pentadecanoyl, iso-C16) -> CDP-1,2-diisohexadecanoylglycerol (14-methyl-pentadecanoyl, iso-C16) + Diphosphate  (cytosol)
   Genes: 665953.3.peg.1540

61. isohexadecanoyl-CDPdiacylglycerolsn-glycerol-3-phosphate 3-phosphatidyltransferase, EC 2.7.8.5
   CDP-1,2-diisohexadecanoylglycerol (14-methyl-pentadecanoyl, iso-C16) + Glycerol 3-phosphate -> CMP + proton + Phosphatidylglycerophosphate (14-methylpentadecanoyl, iso-C16)  (cytosol)
   Genes: 665953.3.peg.216

62. isohexadecanoyl-Phosphatidylglycerophosphate phosphohydrolase, EC 3.1.3.27
   Water + Phosphatidylglycerophosphate (14-methylpentadecanoyl, iso-C16) -> Phosphatidylglycerol (14-methylpentadecanoyl, iso-C16) + hydrogenphosphate  (cytosol)
   Genes: 665953.3.peg.214

63. isohexadecanoyl-CDPdiacylglycerol-serine O-phosphatidyltransferase, EC 2.7.8.8
   CDP-1,2-diisohexadecanoylglycerol (14-methyl-pentadecanoyl, iso-C16) + L-serine -> CMP + proton + Phosphatidylserine (14-methyl-pentadecanoyl, iso-C16)  (cytosol)
   Genes: 665953.3.peg.1490

64. isohexadecanoyl-phosphatidylserine decarboxylase, EC 4.1.1.65
   proton + Phosphatidylserine (14-methyl-pentadecanoyl, iso-C16) -> Carbon dioxide + Phosphatidylethanolamine (14-methyl-pentadecanoyl, iso-C16)  (cytosol)
   Genes: 665953.3.peg.1491

65. anteisopentadecanoyl-1-acylglycerol-3-phosphate O-acyltransferase, EC 2.3.1.51
   1-anteisopentadecanoyl-sn-glycerol 3-phosphate (12-methyl-tetradecanoyl, anteiso-C15) + fa4coa,Anteiso-C15:0 CoA Anteisopentadecanoyl-CoA -> Coenzyme A + proton + 1,2-dianteisopentadecanoyl-sn-glycerol 3-phosphate (12-methyl-tetradecanoyl, anteiso-C15)  (cytosol)
   Genes: 665953.3.peg.240

66. anteisopentadecanoyl-phosphatidate cytidylyltransferase, EC 2.7.7.41
   CTP + proton + 1,2-dianteisopentadecanoyl-sn-glycerol 3-phosphate (12-methyl-tetradecanoyl, anteiso-C15) -> CDP-1,2-dianteisopentadecanoylglycerol (12-methyl-tetradecanoyl, anteiso-C15) + Diphosphate  (cytosol)
   Genes: 665953.3.peg.1540

67. anteisopentadecanoyl-CDPdiacylglycerolsn-glycerol-3-phosphate 3-phosphatidyltransferase, EC 2.7.8.5
   CDP-1,2-dianteisopentadecanoylglycerol (12-methyl-tetradecanoyl, anteiso-C15) + Glycerol 3-phosphate -> CMP + proton + Phosphatidylglycerophosphate (12-methyl-tetradecanoyl, anteiso-C15)  (cytosol)
   Genes: 665953.3.peg.216

68. anteisopentadecanoyl-Phosphatidylglycerophosphate phosphohydrolase, EC 3.1.3.27
   Water + Phosphatidylglycerophosphate (12-methyl-tetradecanoyl, anteiso-C15) -> Phosphatidylglycerol (12-methyl-tetradecanoyl, anteiso-C15) + hydrogenphosphate  (cytosol)
   Genes: 665953.3.peg.214

69. anteisopentadecanoyl-CDPdiacylglycerol-serine O-phosphatidyltransferase, EC 2.7.8.8
   CDP-1,2-dianteisopentadecanoylglycerol (12-methyl-tetradecanoyl, anteiso-C15) + L-serine -> CMP + proton + Phosphatidylserine (12-methyl-tetradecanoyl, anteiso-C15)  (cytosol)
   Genes: 665953.3.peg.1490

70. anteisopentadecanoyl-phosphatidylserine decarboxylase, EC 4.1.1.65
   proton + Phosphatidylserine (12-methyl-tetradecanoyl, anteiso-C15) -> Carbon dioxide + Phosphatidylethanolamine (12-methyl-tetradecanoyl, anteiso-C15)  (cytosol)
   Genes: 665953.3.peg.1491

71. anteisoheptadecanoyl-1-acylglycerol-3-phosphate O-acyltransferase, EC 2.3.1.51
   1-anteisoheptadecanoyl-sn-glycerol 3-phosphate (14-methyl-hexadecanoyl, anteiso-C17) + fa12coa,Anteiso-C17:0 CoA Anteisoheptadecanoyl-CoA -> Coenzyme A + 1,2-dianteisoheptadecanoyl-sn-glycerol 3-phosphate (14-methyl-hexadecanoyl, anteiso-C17)  (cytosol)
   Genes: 665953.3.peg.240

72. anteisoheptadecanoyl-phosphatidate cytidylyltransferase, EC 2.7.7.41
   CTP + proton + 1,2-dianteisoheptadecanoyl-sn-glycerol 3-phosphate (14-methyl-hexadecanoyl, anteiso-C17) -> CDP-1,2-dianteisoheptadecanoylglycerol (14-methyl-hexadecanoyl, anteiso-C17) + Diphosphate  (cytosol)
   Genes: 665953.3.peg.1540

73. anteisoheptadecanoyl-CDPdiacylglycerolsn-glycerol-3-phosphate 3-phosphatidyltransferase, EC 2.7.8.5
   CDP-1,2-dianteisoheptadecanoylglycerol (14-methyl-hexadecanoyl, anteiso-C17) + Glycerol 3-phosphate -> CMP + proton + Phosphatidylglycerophosphate (14-methyl-hexadecanoyl, anteiso-C17)  (cytosol)
   Genes: 665953.3.peg.216

74. anteisoheptadecanoyl-Phosphatidylglycerophosphate phosphohydrolase, EC 3.1.3.27
   Water + Phosphatidylglycerophosphate (14-methyl-hexadecanoyl, anteiso-C17) -> Phosphatidylglycerol (14-methyl-hexadecanoyl, anteiso-C17) + hydrogenphosphate  (cytosol)
   Genes: 665953.3.peg.214

75. anteisoheptadecanoyl-CDPdiacylglycerol-serine O-phosphatidyltransferase, EC 2.7.8.8
   CDP-1,2-dianteisoheptadecanoylglycerol (14-methyl-hexadecanoyl, anteiso-C17) + L-serine -> CMP + proton + Phosphatidylserine (14-methyl-hexadecanoyl, anteiso-C17)  (cytosol)
   Genes: 665953.3.peg.1490

76. anteisoheptadecanoyl-phosphatidylserine decarboxylase, EC 4.1.1.65
   proton + Phosphatidylserine (14-methyl-hexadecanoyl, anteiso-C17) -> Carbon dioxide + Phosphatidylethanolamine (14-methyl-hexadecanoyl, anteiso-C17)  (cytosol)
   Genes: 665953.3.peg.1491

77. CDP-diacylglycerol synthetase (n-C12:0), EC 2.7.7.41
   CTP + proton + 1,2-didodecanoyl-sn-glycerol 3-phosphate -> CDP-1,2-didodecanoylglycerol + Diphosphate  (cytosol)
   Genes: 665953.3.peg.1540

78. Phosphatidylglycerol synthase (n-C12:0), EC 2.7.8.5
   CDP-1,2-didodecanoylglycerol + Glycerol 3-phosphate -> CMP + proton + Phosphatidylglycerophosphate (didodecanoyl, n-C12:0)  (cytosol)
   Genes: 665953.3.peg.216

79. phosphatidylglycerol phosphate phosphatase (n-C14:0), EC 3.1.3.27
   Water + Phosphatidylglycerophosphate (didodecanoyl, n-C12:0) -> Phosphatidylglycerol (didodecanoyl, n-C12:0) + hydrogenphosphate  (cytosol)
   Genes: 665953.3.peg.214

80. Phosphatidylserine syntase (n-C12:0), EC 2.7.8.8
   CDP-1,2-didodecanoylglycerol + L-serine -> CMP + proton + phosphatidylserine (didodecanoyl, n-C12:0)  (cytosol)
   Genes: 665953.3.peg.1490

81. Phosphatidylserine decarboxylase (n-C12:0), EC 4.1.1.65
   proton + phosphatidylserine (didodecanoyl, n-C12:0) -> Carbon dioxide + phosphatidylethanolamine (didodecanoyl, n-C12:0)  (cytosol)
   Genes: 665953.3.peg.1491

82. 1-tetradecanoyl-sn-glycerol 3-phosphate O-acyltransferase (n-C14:0), EC 2.3.1.51
   1-tetradecanoyl-sn-glycerol 3-phosphate + Myristoyl-ACP (n-C14:0ACP) -> acyl carrier protein + 1,2-ditetradecanoyl-sn-glycerol 3-phosphate  (cytosol)
   Genes: 665953.3.peg.240

83. 1-tetradec-7-enoyl-sn-glycerol 3-phosphate O-acyltransferase (n-C14:1), EC 2.3.1.51
   1-tetradec-7-enoyl-sn-glycerol 3-phosphate + cis-tetradec-7-enoyl-[acyl-carrier protein] (n-C14:1) -> acyl carrier protein + 1,2-ditetradec-7-enoyl-sn-glycerol 3-phosphate  (cytosol)
   Genes: 665953.3.peg.240

84. CDP-diacylglycerol synthetase (n-C14:1), EC 2.7.7.41
   CTP + proton + 1,2-ditetradec-7-enoyl-sn-glycerol 3-phosphate -> CDP-1,2-ditetradec-7-enoylglycerol + Diphosphate  (cytosol)
   Genes: 665953.3.peg.1540

85. Phosphatidylglycerol synthase (n-C14:1), EC 2.7.8.5
   CDP-1,2-ditetradec-7-enoylglycerol + Glycerol 3-phosphate -> CMP + proton + Phosphatidylglycerophosphate (ditetradec-7-enoyl, n-C14:1)  (cytosol)
   Genes: 665953.3.peg.216

86. phosphatidylglycerol phosphate phosphatase (n-C14:1), EC 3.1.3.27
   Water + Phosphatidylglycerophosphate (ditetradec-7-enoyl, n-C14:1) -> Phosphatidylglycerol (ditetradec-7-enoyl, n-C14:1) + hydrogenphosphate  (cytosol)
   Genes: 665953.3.peg.214

87. Phosphatidylserine syntase (n-C14:1), EC 2.7.8.8
   CDP-1,2-ditetradec-7-enoylglycerol + L-serine -> CMP + proton + phosphatidylserine (ditetradec-7-enoyl, n-C14:1)  (cytosol)
   Genes: 665953.3.peg.1490

88. Phosphatidylserine decarboxylase (n-C14:1), EC 4.1.1.65
   proton + phosphatidylserine (ditetradec-7-enoyl, n-C14:1) -> Carbon dioxide + phosphatidylethanolamine (ditetradec-7-enoyl, n-C14:1)  (cytosol)
   Genes: 665953.3.peg.1491

89. 1-hexadecanoyl-sn-glycerol 3-phosphate O-acyltransferase (n-C16:0), EC 2.3.1.51
   1-hexadecanoyl-sn-glycerol 3-phosphate + Palmitoyl-ACP (n-C16:0ACP) -> acyl carrier protein + 1,2-dihexadecanoyl-sn-glycerol 3-phosphate  (cytosol)
   Genes: 665953.3.peg.240

90. 1-hexadec-7-enoyl-sn-glycerol 3-phosphate O-acyltransferase (n-C16:1), EC 2.3.1.51
   1-hexadec-9-enoyl-sn-glycerol 3-phosphate + cis-hexadec-9-enoyl-[acyl-carrier protein] (n-C16:1) -> acyl carrier protein + 1,2-dihexadec-9-enoyl-sn-glycerol 3-phosphate  (cytosol)
   Genes: 665953.3.peg.240

91. CDP-diacylglycerol synthetase (n-C16:1), EC 2.7.7.41
   CTP + proton + 1,2-dihexadec-9-enoyl-sn-glycerol 3-phosphate -> CDP-1,2-dihexadec-9-enoylglycerol + Diphosphate  (cytosol)
   Genes: 665953.3.peg.1540

92. Phosphatidylglycerol synthase (n-C16:1), EC 2.7.8.5
   CDP-1,2-dihexadec-9-enoylglycerol + Glycerol 3-phosphate -> CMP + proton + Phosphatidylglycerophosphate (dihexadec-9-enoyl, n-C16:1)  (cytosol)
   Genes: 665953.3.peg.216

93. phosphatidylglycerol phosphate phosphatase (n-C16:1), EC 3.1.3.27
   Water + Phosphatidylglycerophosphate (dihexadec-9-enoyl, n-C16:1) -> Phosphatidylglycerol (dihexadec-9-enoyl, n-C16:1) + hydrogenphosphate  (cytosol)
   Genes: 665953.3.peg.214

94. Phosphatidylserine syntase (n-C16:1), EC 2.7.8.8
   CDP-1,2-dihexadec-9-enoylglycerol + L-serine -> CMP + proton + phosphatidylserine (dihexadec-9-enoyl, n-C16:1)  (cytosol)
   Genes: 665953.3.peg.1490

95. Phosphatidylserine decarboxylase (n-C16:1), EC 4.1.1.65
   proton + phosphatidylserine (dihexadec-9-enoyl, n-C16:1) -> Carbon dioxide + phosphatidylethanolamine (dihexadec-9enoyl, n-C16:1)  (cytosol)
   Genes: 665953.3.peg.1491

96. 1-octadecanoyl-sn-glycerol 3-phosphate O-acyltransferase (n-C18:0), EC 2.3.1.51
   1-octadecanoyl-sn-glycerol 3-phosphate + Octadecanoyl-ACP (n-C18:0ACP) -> acyl carrier protein + 1,2-dioctadecanoyl-sn-glycerol 3-phosphate  (cytosol)
   Genes: 665953.3.peg.240

97. 1-octadec-7-enoyl-sn-glycerol 3-phosphate O-acyltransferase (n-C18:1), EC 2.3.1.51
   1-octadec-11-enoyl-sn-glycerol 3-phosphate + cis-octadec-11-enoyl-[acyl-carrier protein] (n-C18:1) -> acyl carrier protein + 1,2-dioctadec-11-enoyl-sn-glycerol 3-phosphate  (cytosol)
   Genes: 665953.3.peg.240

98. CDP-diacylglycerol synthetase (n-C18:1), EC 2.7.7.41
   CTP + proton + 1,2-dioctadec-11-enoyl-sn-glycerol 3-phosphate -> CDP-1,2-dioctadec-11-enoylglycerol + Diphosphate  (cytosol)
   Genes: 665953.3.peg.1540

99. Phosphatidylglycerol synthase (n-C18:1), EC 2.7.8.5
   CDP-1,2-dioctadec-11-enoylglycerol + Glycerol 3-phosphate -> CMP + proton + Phosphatidylglycerophosphate (dioctadec-11-enoyl, n-C18:1)  (cytosol)
   Genes: 665953.3.peg.216

100. phosphatidylglycerol phosphate phosphatase (n-C18:1), EC 3.1.3.27
   Water + Phosphatidylglycerophosphate (dioctadec-11-enoyl, n-C18:1) -> Phosphatidylglycerol (dioctadec-11-enoyl, n-C18:1) + hydrogenphosphate  (cytosol)
   Genes: 665953.3.peg.214

101. Phosphatidylserine syntase (n-C18:1), EC 2.7.8.8
   CDP-1,2-dioctadec-11-enoylglycerol + L-serine -> CMP + proton + phosphatidylserine (dioctadec-11-enoyl, n-C18:1)  (cytosol)
   Genes: 665953.3.peg.1490

102. Phosphatidylserine decarboxylase (n-C18:1), EC 4.1.1.65
   proton + phosphatidylserine (dioctadec-11-enoyl, n-C18:1) -> Carbon dioxide + phosphatidylethanolamine (dioctadec-11-enoyl, n-C18:1)  (cytosol)
   Genes: 665953.3.peg.1491

103. 6-carboxyhexanoate-CoA ligase, EC 6.2.1.14
   ATP + Coenzyme A + Pimelate -> AMP + Pimeloyl-CoA + Diphosphate  (cytosol)

104. diacylglycerol kinase (n-C12:0), EC 2.7.1.107
   1,2-Diacyl-sn-glycerol (didodecanoyl, n-C12:0) + ATP -> ADP + proton + 1,2-didodecanoyl-sn-glycerol 3-phosphate  (cytosol)
   Genes: 665953.3.peg.3729

105. diacylglycerol kinase (n-C14:0), EC 2.7.1.107
   1,2-Diacyl-sn-glycerol (ditetradecanoyl, n-C14:0) + ATP -> ADP + proton + 1,2-ditetradecanoyl-sn-glycerol 3-phosphate  (cytosol)
   Genes: 665953.3.peg.3729

106. diacylglycerol kinase (n-C14:1), EC 2.7.1.107
   1,2-Diacyl-sn-glycerol (ditetradec-7-enoyl, n-C14:1) + ATP -> ADP + proton + 1,2-ditetradec-7-enoyl-sn-glycerol 3-phosphate  (cytosol)
   Genes: 665953.3.peg.3729

107. diacylglycerol kinase (n-C16:0), EC 2.7.1.107
   1,2-Diacyl-sn-glycerol (dihexadecanoyl, n-C16:0) + ATP -> ADP + proton + 1,2-dihexadecanoyl-sn-glycerol 3-phosphate  (cytosol)
   Genes: 665953.3.peg.3729

108. diacylglycerol kinase (n-C16:1), EC 2.7.1.107
   1,2-Diacyl-sn-glycerol (dihexadec-9-enoyl, n-C16:1) + ATP -> ADP + proton + 1,2-dihexadec-9-enoyl-sn-glycerol 3-phosphate  (cytosol)
   Genes: 665953.3.peg.3729

109. diacylglycerol kinase (n-C18:0), EC 2.7.1.107
   1,2-Diacyl-sn-glycerol (dioctadecanoyl, n-C18:0) + ATP -> ADP + proton + 1,2-dioctadecanoyl-sn-glycerol 3-phosphate  (cytosol)
   Genes: 665953.3.peg.3729

110. diacylglycerol kinase (n-C18:1), EC 2.7.1.107
   1,2-Diacyl-sn-glycerol (dioctadec-11-enoyl, n-C18:1) + ATP -> ADP + proton + 1,2-dioctadec-11-enoyl-sn-glycerol 3-phosphate  (cytosol)
   Genes: 665953.3.peg.3729

111. Glycerophosphodiester Phosphodiesterase (Glycerophosphocholine), EC 3.1.4.2, 3.1.4.46
   sn-Glycero-3-phosphocholine + Water -> Choline + Glycerol 3-phosphate + proton  (cytosol)
   Genes: 665953.3.peg.199 or 665953.3.peg.2429 or 665953.3.peg.3690 or 665953.3.peg.4105 or 665953.3.peg.720 or 665953.3.peg.753

112. glycerol-3-phosphate cytidylyltransferase, EC 2.7.7.39
   CTP + Glycerol 3-phosphate + proton -> CDPglycerol + Diphosphate  (cytosol)
   Genes: 665953.3.peg.3228

113. Glycerol-3-Phosphate Dehydrogenase (NAD), EC 1.1.1.94
   Glycerol 3-phosphate + Nicotinamide adenine dinucleotide <-> Dihydroxyacetone phosphate + proton + Nicotinamide adenine dinucleotide - reduced  (cytosol)
   Genes: 665953.3.peg.1898

114. Alkaline Phosphatase, EC 3.1.3.1
   Dihydroxyacetone phosphate + Water -> glycerone + hydrogenphosphate  (cytosol)
   Genes: 665953.3.peg.2235 or 665953.3.peg.741

115. glycerol-3-phosphate dehydrogenase (NADP), EC 1.1.1.94
   Glycerol 3-phosphate + Nicotinamide adenine dinucleotide phosphate -> Dihydroxyacetone phosphate + proton + Nicotinamide adenine dinucleotide phosphate - reduced  (cytosol)
   Genes: 665953.3.peg.1898

116. glycerol-3-phosphate dehydrogenase (ubiquinone-8), EC 1.1.99.5
   Glycerol 3-phosphate + Ubiquinone-8 -> Dihydroxyacetone phosphate + Ubiquinol-8  (cytosol)
   Genes: 665953.3.peg.723 and 665953.3.peg.724

117. glycerol-3-phosphate dehydrogenase (menaquinone-8), EC 1.1.99.5
   Glycerol 3-phosphate + Menaquinone 8 -> Dihydroxyacetone phosphate + Menaquinol 8  (cytosol)
   Genes: 665953.3.peg.723 and 665953.3.peg.724

118. glycerol-3-phosphate dehydrogenase (demethylmenaquinone-8), EC 1.1.99.5
   2-Demethylmenaquinone 8 + Glycerol 3-phosphate -> 2-Demethylmenaquinol 8 + Dihydroxyacetone phosphate  (cytosol)
   Genes: 665953.3.peg.723 and 665953.3.peg.724

119. glycerol 3 phosphate dehydrogenase FAD irreversible
   Flavin adenine dinucleotide oxidized + Glycerol 3-phosphate -> Dihydroxyacetone phosphate + Flavin adenine dinucleotide reduced  (cytosol)
   Genes: 665953.3.peg.723 and 665953.3.peg.724

120. Glycerophosphodiester phosphodiesterase (Glycerophosphoethanolamine), EC 3.1.4.46
   sn-Glycero-3-phosphoethanolamine + Water -> Ethanolamine + Glycerol 3-phosphate + proton  (cytosol)
   Genes: 665953.3.peg.199 or 665953.3.peg.2429 or 665953.3.peg.3690 or 665953.3.peg.4105 or 665953.3.peg.720 or 665953.3.peg.753

121. Glycerophosphodiester phosphodiesterase (Glycerophosphoglycerol), EC 3.1.4.46
   Glycerophosphoglycerol + Water -> Glycerol 3-phosphate + Glycerol + proton  (cytosol)
   Genes: 665953.3.peg.199 or 665953.3.peg.2429 or 665953.3.peg.3690 or 665953.3.peg.4105 or 665953.3.peg.720 or 665953.3.peg.753

122. anteisoheptadecanoyl-Diacylglycerol kinase, EC 2.7.1.107
   1,2-Dianteisoheptadecanoyl-sn-glycerol + ATP -> ADP + proton + 1,2-dianteisoheptadecanoyl-sn-glycerol 3-phosphate (14-methyl-hexadecanoyl, anteiso-C17)  (cytosol)
   Genes: 665953.3.peg.3729

123. anteisopentadecanoyl-Diacylglycerol kinase, EC 2.7.1.107
   1,2-Dianteisopentadecanoyl-sn-glycerol + ATP -> ADP + proton + 1,2-dianteisopentadecanoyl-sn-glycerol 3-phosphate (12-methyl-tetradecanoyl, anteiso-C15)  (cytosol)
   Genes: 665953.3.peg.3729

124. isoheptadecanoyl-Diacylglycerol kinase, EC 2.7.1.107
   1,2-Diisoheptadecanoyl-sn-glycerol + ATP -> ADP + proton + 1,2-diisoheptadecanoyl-sn-glycerol 3-phosphate (15-methyl-hexadecanoyl, iso-C17)  (cytosol)
   Genes: 665953.3.peg.3729

125. isohexadecanoyl-Diacylglycerol kinase, EC 2.7.1.107
   1,2-Diisohexadecanoyl-sn-glycerol + ATP -> ADP + proton + 1,2-diisohexadecanoyl-sn-glycerol 3-phosphate (14-methyl-pentadecanoyl, iso-C16)  (cytosol)
   Genes: 665953.3.peg.3729

126. isopentadecanoyl-Diacylglycerol kinase, EC 2.7.1.107
   1,2-Diisopentadecanoyl-sn-glycerol + ATP -> ADP + proton + 1,2-diisopentadecanoyl-sn-glycerol 3-phosphate (13-methyl-tetradecanoyl, iso-C15)  (cytosol)
   Genes: 665953.3.peg.3729

127. isotetradecanoyl-Diacylglycerol kinase, EC 2.7.1.107
   1,2-Diisotetradecanoyl-sn-glycerol + ATP -> ADP + proton + 1,2-diisotetradecanoyl-sn-glycerol 3-phosphate (12-methyl-tridecanoyl, iso-C14)  (cytosol)
   Genes: 665953.3.peg.3729

Genes: 665953.3.peg.3506, 665953.3.peg.240, 665953.3.peg.2235, 665953.3.peg.741, 665953.3.peg.1516, 665953.3.peg.1807, 665953.3.peg.3729, 665953.3.peg.1540, 665953.3.peg.3228, 665953.3.peg.1898, 665953.3.peg.723, 665953.3.peg.724, 665953.3.peg.199, 665953.3.peg.2429, 665953.3.peg.3690, 665953.3.peg.4105, 665953.3.peg.720, 665953.3.peg.753, 665953.3.peg.214, 665953.3.peg.216, 665953.3.peg.1491, 665953.3.peg.1490

Subsystem: Glycerophospholipid metabolism